Path2Models BMID000000141333: Terpenoid backbone biosynthesis
Organism: Buchnera aphidicola subsp. Schizaphis graminum (strain Sg)
13 reactions and 15 genes.
The model assigns no subsystems; reactions are grouped by the KEGG pathway of their KEGG reaction, so a group may be only a fragment of its pathway. Arrows are two-way because the pipeline did not curate directions.

1. 1-Deoxy-D-xylulose-5-phosphate pyruvate-lyase (carboxylating) (MNXR1819_i), EC 2.2.1.7
   H(+) + pyruvate + D-glyceraldehyde 3-phosphate ⇌ CO(2) + 1-deoxy-D-xylulose 5-phosphate(2-)  (intracellular)
   Genes: dxs or MetaCyc_BU464_MONOMER

2. 1-Deoxy-D-xylulose-5-phosphate isomeroreductase (MNXR1818_i), EC 1.1.1.267
   H(+) + NADPH + 1-deoxy-D-xylulose 5-phosphate(2-) ⇌ 2-C-methyl-D-erythritol 4-phosphate(2-) + NADP(+)  (intracellular)
   Genes: ispC or MetaCyc_BU235_MONOMER

3. CTP: 2-C-Methyl-D-erythritol 4-phosphate cytidylyltransferase (MNXR3483_i), EC 2.7.7.60
   H(+) + diphosphate(3-) + 4-CDP-2-C-methyl-D-erythritol(2-) ⇌ H(+) + 2-C-methyl-D-erythritol 4-phosphate(2-) + CTP(3-)  (intracellular)
   Genes: ispD

4. dimethyallyl diphosphate:NADP+ oxidoreductase (MNXR57608_i), EC 1.17.1.2
   Dimethylallyl diphosphate + H2O + NADP(+) ⇌ H(+) + NADPH + 1-hydroxy-2-methyl-2-(E)-butenyl 4-diphosphate  (intracellular)
   Genes: ispH or MetaCyc_BU147_MONOMER

5. (E)-4-hydroxy-3-methylbut-2-en-1-yl-diphosphate:oxidized ferredoxin oxidoreductase (hydrating) (MNXR57061_i), EC 1.17.7.1
   H(+) + 2-C-methyl-D-erythritol 2,4-cyclic diphosphate(2-) + 2 reduced ferredoxin ⇌ 2 oxidized ferredoxin + H2O + 1-hydroxy-2-methyl-2-(E)-butenyl 4-diphosphate  (intracellular)
   Genes: ispG or MetaCyc_BU287_MONOMER

6. R08210 (MNXR55241_i), EC 1.17.1.2
   Dimethylallyl diphosphate + H2O + NAD(+) ⇌ H(+) + NADH(2-) + 1-hydroxy-2-methyl-2-(E)-butenyl 4-diphosphate  (intracellular)
   Genes: ispH

7. isopentenyl-diphosphate:NAD(P)+ oxidoreductase (MNXR57060_i), EC 1.17.1.2
   H2O + NADP(+) + Isopentenyl diphosphate ⇌ H(+) + NADPH + 1-hydroxy-2-methyl-2-(E)-butenyl 4-diphosphate  (intracellular)
   Genes: ispH or MetaCyc_BU147_MONOMER

8. isopentenyl-diphosphate:NAD+ oxidoreductase (MNXR55660_i), EC 1.17.1.2
   H2O + NAD(+) + Isopentenyl diphosphate ⇌ H(+) + NADH(2-) + 1-hydroxy-2-methyl-2-(E)-butenyl 4-diphosphate  (intracellular)
   Genes: ispH

9. ATP:4-(Cytidine 5'-diphospho)-2-C-methyl-D-erythritol 2-phosphotransferase (MNXR1102_i), EC 2.7.1.148
   H(+) + 4-CDP-2-C-methyl-D-erythritol 2-phosphate + ADP ⇌ 4-CDP-2-C-methyl-D-erythritol(2-) + ATP  (intracellular)
   Genes: ispE

10. 2-Phospho-4-(cytidine 5'-diphospho)-2-C-methyl-D-erythritol CMP-lyase (cyclizing) (MNXR3474_i), EC 4.6.1.12
   4-CDP-2-C-methyl-D-erythritol 2-phosphate ⇌ 2-C-methyl-D-erythritol 2,4-cyclic diphosphate(2-) + CMP  (intracellular)
   Genes: ispF or MetaCyc_BU419_MONOMER

11. GPPSYN-RXN (MNXR55238_i), EC 2.5.1.1, 2.5.1.10, 2.5.1.29
   Dimethylallyl diphosphate + Isopentenyl diphosphate ⇌ Geranyl diphosphate + diphosphate(3-)  (intracellular)
   Genes: BUSG_RS02355 or MetaCyc_BU465_MONOMER

12. Geranyl-diphosphate:isopentenyl-diphosphate geranyltrans-transferase (MNXR55607_i), EC 2.5.1.1, 2.5.1.10, 2.5.1.29
   Geranyl diphosphate + Isopentenyl diphosphate ⇌ diphosphate(3-) + Farnesyl diphosphate  (intracellular)
   Genes: BUSG_RS02355 or MetaCyc_BU465_MONOMER

13. (2E,6E)-farnesyl-diphosphate:isopentenyl-diphosphate cistransferase (adding 8 isopentenyl units) (MNXR55990_i), EC 2.5.1.31
   Farnesyl diphosphate + 8 Isopentenyl diphosphate ⇌ 8 diphosphate(3-) + Undecaprenyl diphosphate  (intracellular)
   Genes: uppS